A KEGG organism pathway
Organism: Ligilactobacillus agilis (Prokaryotes > Bacteria > Bacilli > Ligilactobacillus) (part 1 of 4)
The steps and any description are KEGG's general ones. This genome's genes are matched to them by orthology.

[Reaction sequence 1]
1) Acetyl-[acyl-carrier protein] + Malonyl-[acyl-carrier protein] <=> Acetoacetyl-[acp]. Acetyl-[acyl-carrier protein] + Malonyl-[acyl-carrier protein] <=> Acetoacetyl-[acp] + CO2 + Acyl-carrier protein (R04355, EC 2.3.1.179). Catalysed by 3-oxoacyl-[acyl-carrier-protein] synthase II: BEN83_06355.
2) Acetoacetyl-[acp] <=> (3R)-3-Hydroxybutanoyl-[acyl-carrier protein]. (3R)-3-Hydroxybutanoyl-[acyl-carrier protein] + NADP+ <=> Acetoacetyl-[acp] + NADPH + H+ (R04533, EC 1.1.1.100). Catalysed by 3-oxoacyl-[acyl-carrier protein] reductase: BEN83_06360, BEN83_06880, BEN83_06950.
3) (3R)-3-Hydroxybutanoyl-[acyl-carrier protein] <=> But-2-enoyl-[acyl-carrier protein]. (3R)-3-Hydroxybutanoyl-[acyl-carrier protein] <=> But-2-enoyl-[acyl-carrier protein] + H2O (R04428, EC 4.2.1.59). Catalysed by 3-hydroxyacyl-[acyl-carrier-protein] dehydratase: BEN83_06345, BEN83_06385.
4) But-2-enoyl-[acyl-carrier protein] <=> Butyryl-[acp]. Butyryl-[acp] + NAD+ <=> But-2-enoyl-[acyl-carrier protein] + NADH + H+ (R04429, EC 1.3.1.9). Catalysed by enoyl-[acyl-carrier protein] reductase I: BEN83_06325. Alternatively: Butyryl-[acp] + NADP+ <=> But-2-enoyl-[acyl-carrier protein] + NADPH + H+ (R04430, EC 1.3.1.10). Catalysed by enoyl-[acyl-carrier protein] reductase I: BEN83_06325.
5) Butyryl-[acp] + Malonyl-[acyl-carrier protein] <=> 3-Oxohexanoyl-[acp]. Butyryl-[acp] + Malonyl-[acyl-carrier protein] <=> 3-Oxohexanoyl-[acp] + CO2 + Acyl-carrier protein (R04952, EC 2.3.1.179). Catalysed by 3-oxoacyl-[acyl-carrier-protein] synthase II: BEN83_06355.
6) 3-Oxohexanoyl-[acp] <=> (3R)-3-Hydroxyhexanoyl-[acyl-carrier protein]. (3R)-3-Hydroxyhexanoyl-[acyl-carrier protein] + NADP+ <=> 3-Oxohexanoyl-[acp] + NADPH + H+ (R04953, EC 1.1.1.100). Catalysed by 3-oxoacyl-[acyl-carrier protein] reductase: BEN83_06360, BEN83_06880, BEN83_06950.
7) (3R)-3-Hydroxyhexanoyl-[acyl-carrier protein] <=> trans-Hex-2-enoyl-[acp]. (3R)-3-Hydroxyhexanoyl-[acyl-carrier protein] <=> trans-Hex-2-enoyl-[acp] + H2O (R04954, EC 4.2.1.59). Catalysed by 3-hydroxyacyl-[acyl-carrier-protein] dehydratase: BEN83_06345, BEN83_06385.
8) trans-Hex-2-enoyl-[acp] <=> Hexanoyl-[acp]. Hexanoyl-[acp] + NAD+ <=> trans-Hex-2-enoyl-[acp] + NADH + H+ (R04955, EC 1.3.1.9). Catalysed by enoyl-[acyl-carrier protein] reductase I: BEN83_06325. Alternatively: Hexanoyl-[acp] + NADP+ <=> trans-Hex-2-enoyl-[acp] + NADPH + H+ (R04956, EC 1.3.1.10). Catalysed by enoyl-[acyl-carrier protein] reductase I: BEN83_06325.
9) Hexanoyl-[acp] + Malonyl-[acyl-carrier protein] <=> 3-Oxooctanoyl-[acp]. Hexanoyl-[acp] + Malonyl-[acyl-carrier protein] <=> 3-Oxooctanoyl-[acp] + CO2 + Acyl-carrier protein (R04957, EC 2.3.1.179). Catalysed by 3-oxoacyl-[acyl-carrier-protein] synthase II: BEN83_06355.
10) 3-Oxooctanoyl-[acp] <=> (3R)-3-Hydroxyoctanoyl-[acyl-carrier protein]. (3R)-3-Hydroxyoctanoyl-[acyl-carrier protein] + NADP+ <=> 3-Oxooctanoyl-[acp] + NADPH + H+ (R04536, EC 1.1.1.100). Catalysed by 3-oxoacyl-[acyl-carrier protein] reductase: BEN83_06360, BEN83_06880, BEN83_06950.
11) (3R)-3-Hydroxyoctanoyl-[acyl-carrier protein] <=> trans-Oct-2-enoyl-[acp]. (3R)-3-Hydroxyoctanoyl-[acyl-carrier protein] <=> trans-Oct-2-enoyl-[acp] + H2O (R04537, EC 4.2.1.59). Catalysed by 3-hydroxyacyl-[acyl-carrier-protein] dehydratase: BEN83_06345, BEN83_06385.
12) trans-Oct-2-enoyl-[acp] <=> Octanoyl-[acp]. Octanoyl-[acp] + NAD+ <=> trans-Oct-2-enoyl-[acp] + NADH + H+ (R04958, EC 1.3.1.9). Catalysed by enoyl-[acyl-carrier protein] reductase I: BEN83_06325. Alternatively: Octanoyl-[acp] + NADP+ <=> trans-Oct-2-enoyl-[acp] + NADPH + H+ (R04959, EC 1.3.1.10). Catalysed by enoyl-[acyl-carrier protein] reductase I: BEN83_06325.
13) Octanoyl-[acp] + Malonyl-[acyl-carrier protein] <=> 3-Oxodecanoyl-[acp]. Octanoyl-[acp] + Malonyl-[acyl-carrier protein] <=> 3-Oxodecanoyl-[acp] + CO2 + Acyl-carrier protein (R04960, EC 2.3.1.179). Catalysed by 3-oxoacyl-[acyl-carrier-protein] synthase II: BEN83_06355.
14) 3-Oxodecanoyl-[acp] <=> (3R)-3-Hydroxydecanoyl-[acyl-carrier protein]. (3R)-3-Hydroxydecanoyl-[acyl-carrier protein] + NADP+ <=> 3-Oxodecanoyl-[acp] + NADPH (R04534, EC 1.1.1.100). Catalysed by 3-oxoacyl-[acyl-carrier protein] reductase: BEN83_06360, BEN83_06880, BEN83_06950.
15) (3R)-3-Hydroxydecanoyl-[acyl-carrier protein] <=> trans-Dec-2-enoyl-[acp]. (3R)-3-Hydroxydecanoyl-[acyl-carrier protein] <=> trans-Dec-2-enoyl-[acp] + H2O (R04535, EC 4.2.1.59). Catalysed by 3-hydroxyacyl-[acyl-carrier-protein] dehydratase: BEN83_06345, BEN83_06385.
16) trans-Dec-2-enoyl-[acp] <=> Decanoyl-[acp]. Decanoyl-[acp] + NAD+ <=> trans-Dec-2-enoyl-[acp] + NADH + H+ (R04961, EC 1.3.1.9). Catalysed by enoyl-[acyl-carrier protein] reductase I: BEN83_06325. Alternatively: Decanoyl-[acp] + NADP+ <=> trans-Dec-2-enoyl-[acp] + NADPH + H+ (R04962, EC 1.3.1.10). Catalysed by enoyl-[acyl-carrier protein] reductase I: BEN83_06325.
17) Decanoyl-[acp] + Malonyl-[acyl-carrier protein] <=> 3-Oxododecanoyl-[acp]. Decanoyl-[acp] + Malonyl-[acyl-carrier protein] <=> 3-Oxododecanoyl-[acp] + CO2 + Acyl-carrier protein (R04963, EC 2.3.1.179). Catalysed by 3-oxoacyl-[acyl-carrier-protein] synthase II: BEN83_06355.
18) 3-Oxododecanoyl-[acp] <=> (3R)-3-Hydroxydodecanoyl-[acyl-carrier protein]. (3R)-3-Hydroxydodecanoyl-[acyl-carrier protein] + NADP+ <=> 3-Oxododecanoyl-[acp] + NADPH + H+ (R04964, EC 1.1.1.100). Catalysed by 3-oxoacyl-[acyl-carrier protein] reductase: BEN83_06360, BEN83_06880, BEN83_06950.
19) (3R)-3-Hydroxydodecanoyl-[acyl-carrier protein] <=> trans-Dodec-2-enoyl-[acp]. (3R)-3-Hydroxydodecanoyl-[acyl-carrier protein] <=> trans-Dodec-2-enoyl-[acp] + H2O (R04965, EC 4.2.1.59). Catalysed by 3-hydroxyacyl-[acyl-carrier-protein] dehydratase: BEN83_06345, BEN83_06385.
20) trans-Dodec-2-enoyl-[acp] <=> Dodecanoyl-[acyl-carrier protein]. Dodecanoyl-[acyl-carrier protein] + NAD+ <=> trans-Dodec-2-enoyl-[acp] + NADH + H+ (R04724, EC 1.3.1.9). Catalysed by enoyl-[acyl-carrier protein] reductase I: BEN83_06325. Alternatively: Dodecanoyl-[acyl-carrier protein] + NADP+ <=> trans-Dodec-2-enoyl-[acp] + NADPH + H+ (R04725, EC 1.3.1.10). Catalysed by enoyl-[acyl-carrier protein] reductase I: BEN83_06325.
21) Dodecanoyl-[acyl-carrier protein] + Malonyl-[acyl-carrier protein] <=> 3-Oxotetradecanoyl-[acp]. Dodecanoyl-[acyl-carrier protein] + Malonyl-[acyl-carrier protein] <=> 3-Oxotetradecanoyl-[acp] + CO2 + Acyl-carrier protein (R04726, EC 2.3.1.179). Catalysed by 3-oxoacyl-[acyl-carrier-protein] synthase II: BEN83_06355.
22) 3-Oxotetradecanoyl-[acp] <=> (3R)-3-Hydroxytetradecanoyl-[acyl-carrier protein]. (3R)-3-Hydroxytetradecanoyl-[acyl-carrier protein] + NADP+ <=> 3-Oxotetradecanoyl-[acp] + NADPH + H+ (R04566, EC 1.1.1.100). Catalysed by 3-oxoacyl-[acyl-carrier protein] reductase: BEN83_06360, BEN83_06880, BEN83_06950.
23) (3R)-3-Hydroxytetradecanoyl-[acyl-carrier protein] <=> trans-Tetradec-2-enoyl-[acp]. (3R)-3-Hydroxytetradecanoyl-[acyl-carrier protein] <=> trans-Tetradec-2-enoyl-[acp] + H2O (R04568, EC 4.2.1.59). Catalysed by 3-hydroxyacyl-[acyl-carrier-protein] dehydratase: BEN83_06345, BEN83_06385.
24) trans-Tetradec-2-enoyl-[acp] <=> Tetradecanoyl-[acp]. Tetradecanoyl-[acp] + NAD+ <=> trans-Tetradec-2-enoyl-[acp] + NADH + H+ (R04966, EC 1.3.1.9). Catalysed by enoyl-[acyl-carrier protein] reductase I: BEN83_06325. Alternatively: Tetradecanoyl-[acp] + NADP+ <=> trans-Tetradec-2-enoyl-[acp] + NADPH + H+ (R04967, EC 1.3.1.10). Catalysed by enoyl-[acyl-carrier protein] reductase I: BEN83_06325.
25) Tetradecanoyl-[acp] + Malonyl-[acyl-carrier protein] <=> 3-Oxohexadecanoyl-[acp]. Tetradecanoyl-[acp] + Malonyl-[acyl-carrier protein] <=> 3-Oxohexadecanoyl-[acp] + CO2 + Acyl-carrier protein (R04968, EC 2.3.1.179). Catalysed by 3-oxoacyl-[acyl-carrier-protein] synthase II: BEN83_06355.
26) 3-Oxohexadecanoyl-[acp] <=> (3R)-3-Hydroxypalmitoyl-[acyl-carrier protein]. (3R)-3-Hydroxypalmitoyl-[acyl-carrier protein] + NADP+ <=> 3-Oxohexadecanoyl-[acp] + NADPH + H+ (R04543, EC 1.1.1.100). Catalysed by 3-oxoacyl-[acyl-carrier protein] reductase: BEN83_06360, BEN83_06880, BEN83_06950.
27) (3R)-3-Hydroxypalmitoyl-[acyl-carrier protein] <=> trans-Hexadec-2-enoyl-[acp]. (3R)-3-Hydroxypalmitoyl-[acyl-carrier protein] <=> trans-Hexadec-2-enoyl-[acp] + H2O (R04544, EC 4.2.1.59). Catalysed by 3-hydroxyacyl-[acyl-carrier-protein] dehydratase: BEN83_06345, BEN83_06385.
28) trans-Hexadec-2-enoyl-[acp] <=> Hexadecanoyl-[acp]. Hexadecanoyl-[acp] + NAD+ <=> trans-Hexadec-2-enoyl-[acp] + NADH + H+ (R04969, EC 1.3.1.9). Catalysed by enoyl-[acyl-carrier protein] reductase I: BEN83_06325. Alternatively: Hexadecanoyl-[acp] + NADP+ <=> trans-Hexadec-2-enoyl-[acp] + NADPH + H+ (R04970, EC 1.3.1.10). Catalysed by enoyl-[acyl-carrier protein] reductase I: BEN83_06325.

[Reaction sequence 2]
1) 5-Phospho-alpha-D-ribose 1-diphosphate + L-Glutamine <=> 5-Phosphoribosylamine. 5-Phosphoribosylamine + Diphosphate + L-Glutamate <=> L-Glutamine + 5-Phospho-alpha-D-ribose 1-diphosphate + H2O (R01072, EC 2.4.2.14). Catalysed by amidophosphoribosyltransferase: BEN83_02225.
2) 5-Phosphoribosylamine <=> 5'-Phosphoribosylglycinamide. ATP + 5-Phosphoribosylamine + Glycine <=> ADP + Orthophosphate + 5'-Phosphoribosylglycinamide (R04144, EC 6.3.4.13). Catalysed by phosphoribosylamine---glycine ligase: BEN83_02245.
3) 5'-Phosphoribosylglycinamide <=> 5'-Phosphoribosyl-N-formylglycinamide. 10-Formyltetrahydrofolate + 5'-Phosphoribosylglycinamide <=> Tetrahydrofolate + 5'-Phosphoribosyl-N-formylglycinamide (R04325, EC 2.1.2.2). Catalysed by phosphoribosylglycinamide formyltransferase 1: BEN83_02235.
4) 5'-Phosphoribosyl-N-formylglycinamide <=> 2-(Formamido)-N1-(5'-phosphoribosyl)acetamidine. ATP + 5'-Phosphoribosyl-N-formylglycinamide + L-Glutamine + H2O <=> ADP + Orthophosphate + 2-(Formamido)-N1-(5'-phosphoribosyl)acetamidine + L-Glutamate (R04463, EC 6.3.5.3). Catalysed by phosphoribosylformylglycinamidine synthase subunit PurS: BEN83_02210; phosphoribosylformylglycinamidine synthase subunit PurQ / glutaminase: BEN83_02215; phosphoribosylformylglycinamidine synthase subunit PurL: BEN83_02220.
5) 2-(Formamido)-N1-(5'-phosphoribosyl)acetamidine <=> Aminoimidazole ribotide. ATP + 2-(Formamido)-N1-(5'-phosphoribosyl)acetamidine <=> ADP + Orthophosphate + Aminoimidazole ribotide (R04208, EC 6.3.3.1). Catalysed by phosphoribosylformylglycinamidine cyclo-ligase: BEN83_02230.
6) Aminoimidazole ribotide <=> 5-Carboxyamino-1-(5-phospho-D-ribosyl)imidazole. ATP + Aminoimidazole ribotide + HCO3- <=> ADP + Orthophosphate + 5-Carboxyamino-1-(5-phospho-D-ribosyl)imidazole (R07404, EC 6.3.4.18). Catalysed by 5-(carboxyamino)imidazole ribonucleotide synthase: BEN83_02175, BEN83_07565.
7) 5-Carboxyamino-1-(5-phospho-D-ribosyl)imidazole <=> 1-(5-Phospho-D-ribosyl)-5-amino-4-imidazolecarboxylate (R07405, EC 5.4.99.18). Catalysed by 5-(carboxyamino)imidazole ribonucleotide mutase: BEN83_02170.
8) 1-(5-Phospho-D-ribosyl)-5-amino-4-imidazolecarboxylate <=> 1-(5'-Phosphoribosyl)-5-amino-4-(N-succinocarboxamide)-imidazole. ATP + 1-(5-Phospho-D-ribosyl)-5-amino-4-imidazolecarboxylate + L-Aspartate <=> ADP + Orthophosphate + 1-(5'-Phosphoribosyl)-5-amino-4-(N-succinocarboxamide)-imidazole (R04591, EC 6.3.2.6). Catalysed by phosphoribosylaminoimidazole-succinocarboxamide synthase: BEN83_02205.
9) 1-(5'-Phosphoribosyl)-5-amino-4-(N-succinocarboxamide)-imidazole <=> 1-(5'-Phosphoribosyl)-5-amino-4-imidazolecarboxamide. 1-(5'-Phosphoribosyl)-5-amino-4-(N-succinocarboxamide)-imidazole <=> Fumarate + 1-(5'-Phosphoribosyl)-5-amino-4-imidazolecarboxamide (R04559, EC 4.3.2.2). Catalysed by adenylosuccinate lyase: BEN83_02180.
10) 1-(5'-Phosphoribosyl)-5-amino-4-imidazolecarboxamide <=> 1-(5'-Phosphoribosyl)-5-formamido-4-imidazolecarboxamide. 10-Formyltetrahydrofolate + 1-(5'-Phosphoribosyl)-5-amino-4-imidazolecarboxamide <=> Tetrahydrofolate + 1-(5'-Phosphoribosyl)-5-formamido-4-imidazolecarboxamide (R04560, EC 2.1.2.3). Catalysed by phosphoribosylaminoimidazolecarboxamide formyltransferase / IMP cyclohydrolase: BEN83_02240.
11) 1-(5'-Phosphoribosyl)-5-formamido-4-imidazolecarboxamide <=> IMP. IMP + H2O <=> 1-(5'-Phosphoribosyl)-5-formamido-4-imidazolecarboxamide (R01127, EC 3.5.4.10). Catalysed by phosphoribosylaminoimidazolecarboxamide formyltransferase / IMP cyclohydrolase: BEN83_02240.

[Reaction sequence 3]
1) 5-Phospho-alpha-D-ribose 1-diphosphate <=> 1-(5-Phospho-D-ribosyl)-ATP. 1-(5-Phospho-D-ribosyl)-ATP + Diphosphate <=> ATP + 5-Phospho-alpha-D-ribose 1-diphosphate (R01071, EC 2.4.2.17). Catalysed by ATP phosphoribosyltransferase: BEN83_04470; ATP phosphoribosyltransferase regulatory subunit: BEN83_04475.
2) 1-(5-Phospho-D-ribosyl)-ATP <=> Phosphoribosyl-AMP. 1-(5-Phospho-D-ribosyl)-ATP + H2O <=> Phosphoribosyl-AMP + Diphosphate (R04035, EC 3.6.1.31). Catalysed by phosphoribosyl-ATP pyrophosphohydrolase: BEN83_04435.
3) Phosphoribosyl-AMP <=> 5-(5-Phospho-D-ribosylaminoformimino)-1-(5-phosphoribosyl)-imidazole-4-carboxamide. Phosphoribosyl-AMP + H2O <=> 5-(5-Phospho-D-ribosylaminoformimino)-1-(5-phosphoribosyl)-imidazole-4-carboxamide (R04037, EC 3.5.4.19). Catalysed by phosphoribosyl-AMP cyclohydrolase: BEN83_04440.
4) 5-(5-Phospho-D-ribosylaminoformimino)-1-(5-phosphoribosyl)-imidazole-4-carboxamide <=> N-(5'-Phospho-D-1'-ribulosylformimino)-5-amino-1-(5''-phospho-D-ribosyl)-4-imidazolecarboxamide (R04640, EC 5.3.1.16). Catalysed by phosphoribosylformimino-5-aminoimidazole carboxamide ribotide isomerase: BEN83_04450.
5) N-(5'-Phospho-D-1'-ribulosylformimino)-5-amino-1-(5''-phospho-D-ribosyl)-4-imidazolecarboxamide <=> D-erythro-1-(Imidazol-4-yl)glycerol 3-phosphate. N-(5'-Phospho-D-1'-ribulosylformimino)-5-amino-1-(5''-phospho-D-ribosyl)-4-imidazolecarboxamide + L-Glutamine <=> D-erythro-1-(Imidazol-4-yl)glycerol 3-phosphate + 1-(5'-Phosphoribosyl)-5-amino-4-imidazolecarboxamide + L-Glutamate (R04558, EC 4.3.2.10). Catalysed by imidazole glycerol-phosphate synthase subunit HisF: BEN83_04445; imidazole glycerol-phosphate synthase subunit HisH: BEN83_04455.
6) D-erythro-1-(Imidazol-4-yl)glycerol 3-phosphate <=> 3-(Imidazol-4-yl)-2-oxopropyl phosphate. D-erythro-1-(Imidazol-4-yl)glycerol 3-phosphate <=> 3-(Imidazol-4-yl)-2-oxopropyl phosphate + H2O (R03457, EC 4.2.1.19). Catalysed by imidazoleglycerol-phosphate dehydratase: hisB (BEN83_04460).
7) 3-(Imidazol-4-yl)-2-oxopropyl phosphate <=> L-Histidinol phosphate. L-Histidinol phosphate + 2-Oxoglutarate <=> 3-(Imidazol-4-yl)-2-oxopropyl phosphate + L-Glutamate (R03243, EC 2.6.1.9). Catalysed by histidinol-phosphate aminotransferase: BEN83_04430.
8) L-Histidinol phosphate <=> L-Histidinol. L-Histidinol phosphate + H2O <=> L-Histidinol + Orthophosphate (R03013, EC 3.1.3.15). Catalysed by histidinol-phosphatase (PHP family): BEN83_04480.
9) L-Histidinol <=> L-Histidinal. L-Histidinol + NAD+ <=> L-Histidinal + NADH + H+ (R03012, EC 1.1.1.23). Catalysed by histidinol dehydrogenase: BEN83_04465.
10) L-Histidinal <=> L-Histidine. L-Histidinal + H2O + NAD+ <=> L-Histidine + NADH + H+ (R01163, EC 1.1.1.23). Catalysed by histidinol dehydrogenase: BEN83_04465.

[Reaction sequence 4]
1) alpha-D-Glucose <=> alpha-D-Glucose 6-phosphate. ATP + alpha-D-Glucose <=> ADP + alpha-D-Glucose 6-phosphate (R01786, EC 2.7.1.2). Catalysed by glucokinase: BEN83_06740.
2) alpha-D-Glucose 6-phosphate <=> D-Fructose 6-phosphate (R13199, EC 5.3.1.9). Catalysed by glucose-6-phosphate isomerase: pgi (BEN83_01405).
3) D-Fructose 6-phosphate <=> D-Fructose 1,6-bisphosphate. ATP + D-Fructose 6-phosphate <=> ADP + D-Fructose 1,6-bisphosphate (R00756, EC 2.7.1.11). Catalysed by 6-phosphofructokinase 1: BEN83_04330.
4) D-Fructose 1,6-bisphosphate <=> Glycerone phosphate + D-Glyceraldehyde 3-phosphate (R01068, EC 4.1.2.13). Catalysed by fructose-bisphosphate aldolase, class II: BEN83_01315.
5) Glycerone phosphate <=> D-Glyceraldehyde 3-phosphate. D-Glyceraldehyde 3-phosphate <=> Glycerone phosphate (R01015, EC 5.3.1.1). Catalysed by triosephosphate isomerase (TIM): BEN83_00945.
6) D-Glyceraldehyde 3-phosphate <=> 3-Phospho-D-glyceroyl phosphate. D-Glyceraldehyde 3-phosphate + Orthophosphate + NAD+ <=> 3-Phospho-D-glyceroyl phosphate + NADH + H+ (R01061, EC 1.2.1.12). Catalysed by glyceraldehyde 3-phosphate dehydrogenase (phosphorylating): BEN83_00935.
7) 3-Phospho-D-glyceroyl phosphate <=> 3-Phospho-D-glycerate. ATP + 3-Phospho-D-glycerate <=> ADP + 3-Phospho-D-glyceroyl phosphate (R01512, EC 2.7.2.3). Catalysed by phosphoglycerate kinase: BEN83_00940.
8) 3-Phospho-D-glycerate <=> 2-Phospho-D-glycerate. 2-Phospho-D-glycerate <=> 3-Phospho-D-glycerate (R01518, EC 5.4.2.11). Catalysed by 2,3-bisphosphoglycerate-dependent phosphoglycerate mutase: BEN83_07390, gpmA (BEN83_08095).
9) 2-Phospho-D-glycerate <=> Phosphoenolpyruvate. 2-Phospho-D-glycerate <=> Phosphoenolpyruvate + H2O (R00658, EC 4.2.1.11). Catalysed by enolase 1/2/3: BEN83_00950.
10) Phosphoenolpyruvate <=> Pyruvate. ATP + Pyruvate <=> ADP + Phosphoenolpyruvate (R00200, EC 2.7.1.40). Catalysed by pyruvate kinase: BEN83_04325.

[Reaction sequence 5]
1) L-Aspartate <=> 4-Phospho-L-aspartate. ATP + L-Aspartate <=> ADP + 4-Phospho-L-aspartate (R00480, EC 2.7.2.4). Catalysed by aspartate kinase: BEN83_05780, BEN83_05790.
2) 4-Phospho-L-aspartate <=> L-Aspartate 4-semialdehyde. L-Aspartate 4-semialdehyde + Orthophosphate + NADP+ <=> 4-Phospho-L-aspartate + NADPH + H+ (R02291, EC 1.2.1.11). Catalysed by aspartate-semialdehyde dehydrogenase: BEN83_05455.
3) L-Aspartate 4-semialdehyde <=> (2S,4S)-4-Hydroxy-2,3,4,5-tetrahydrodipicolinate. L-Aspartate 4-semialdehyde + Pyruvate <=> (2S,4S)-4-Hydroxy-2,3,4,5-tetrahydrodipicolinate + H2O (R10147, EC 4.3.3.7). Catalysed by 4-hydroxy-tetrahydrodipicolinate synthase: BEN83_05540.
4) (2S,4S)-4-Hydroxy-2,3,4,5-tetrahydrodipicolinate <=> 2,3,4,5-Tetrahydrodipicolinate. 2,3,4,5-Tetrahydrodipicolinate + NAD+ + H2O <=> (2S,4S)-4-Hydroxy-2,3,4,5-tetrahydrodipicolinate + NADH + H+ (R04198, EC 1.17.1.8). Catalysed by 4-hydroxy-tetrahydrodipicolinate reductase: BEN83_04180. Alternatively: 2,3,4,5-Tetrahydrodipicolinate + NADP+ + H2O <=> (2S,4S)-4-Hydroxy-2,3,4,5-tetrahydrodipicolinate + NADPH + H+ (R04199, EC 1.17.1.8). Catalysed by 4-hydroxy-tetrahydrodipicolinate reductase: BEN83_04180.
5) 2,3,4,5-Tetrahydrodipicolinate <=> N-Acetyl-L-2-amino-6-oxopimelate. 2,3,4,5-Tetrahydrodipicolinate + Acetyl-CoA + H2O <=> N-Acetyl-L-2-amino-6-oxopimelate + CoA (R04364, EC 2.3.1.89). Catalysed by tetrahydrodipicolinate N-acetyltransferase: BEN83_01425.
6) N-Acetyl-L-2-amino-6-oxopimelate <=> N6-Acetyl-LL-2,6-diaminoheptanedioate. N6-Acetyl-LL-2,6-diaminoheptanedioate + 2-Oxoglutarate <=> N-Acetyl-L-2-amino-6-oxopimelate + L-Glutamate (R04467, EC 2.6.1.-). Catalysed by aminotransferase: BEN83_04420.
7) N6-Acetyl-LL-2,6-diaminoheptanedioate <=> LL-2,6-Diaminoheptanedioate. N6-Acetyl-LL-2,6-diaminoheptanedioate + H2O <=> Acetate + LL-2,6-Diaminoheptanedioate (R02733, EC 3.5.1.47). Catalysed by N-acetyldiaminopimelate deacetylase: BEN83_01430.
8) LL-2,6-Diaminoheptanedioate <=> meso-2,6-Diaminoheptanedioate (R02735, EC 5.1.1.7). Catalysed by diaminopimelate epimerase: BEN83_05695.
9) meso-2,6-Diaminoheptanedioate <=> L-Lysine. meso-2,6-Diaminoheptanedioate <=> L-Lysine + CO2 (R00451, EC 4.1.1.20). Catalysed by diaminopimelate decarboxylase: BEN83_05190.

[Reaction sequence 6]
1) D-Fructose 6-phosphate <=> D-Glucosamine 6-phosphate. L-Glutamine + D-Fructose 6-phosphate <=> L-Glutamate + D-Glucosamine 6-phosphate (R00768, EC 2.6.1.16). Catalysed by glutamine---fructose-6-phosphate transaminase (isomerizing): BEN83_09320.
2) D-Glucosamine 6-phosphate <=> alpha-D-Glucosamine 1-phosphate. alpha-D-Glucosamine 1-phosphate <=> D-Glucosamine 6-phosphate (R02060, EC 5.4.2.10). Catalysed by phosphoglucosamine mutase: BEN83_05050, BEN83_07230.
3) alpha-D-Glucosamine 1-phosphate <=> N-Acetyl-alpha-D-glucosamine 1-phosphate. Acetyl-CoA + alpha-D-Glucosamine 1-phosphate <=> CoA + N-Acetyl-alpha-D-glucosamine 1-phosphate (R05332, EC 2.3.1.157). Catalysed by bifunctional UDP-N-acetylglucosamine pyrophosphorylase / glucosamine-1-phosphate N-acetyltransferase: BEN83_07835.
4) N-Acetyl-alpha-D-glucosamine 1-phosphate <=> UDP-N-acetyl-alpha-D-glucosamine. UTP + N-Acetyl-alpha-D-glucosamine 1-phosphate <=> Diphosphate + UDP-N-acetyl-alpha-D-glucosamine (R00416, EC 2.7.7.23). Catalysed by bifunctional UDP-N-acetylglucosamine pyrophosphorylase / glucosamine-1-phosphate N-acetyltransferase: BEN83_07835.
5) UDP-N-acetyl-alpha-D-glucosamine <=> UDP-N-acetyl-3-(1-carboxyvinyl)-D-glucosamine. Phosphoenolpyruvate + UDP-N-acetyl-alpha-D-glucosamine <=> UDP-N-acetyl-3-(1-carboxyvinyl)-D-glucosamine + Orthophosphate (R00660, EC 2.5.1.7). Catalysed by UDP-N-acetylglucosamine 1-carboxyvinyltransferase: BEN83_02560, BEN83_07740.
6) UDP-N-acetyl-3-(1-carboxyvinyl)-D-glucosamine <=> UDP-N-acetylmuramate. UDP-N-acetylmuramate + NAD+ <=> UDP-N-acetyl-3-(1-carboxyvinyl)-D-glucosamine + NADH + H+ (R03191, EC 1.3.1.98). Catalysed by UDP-N-acetylmuramate dehydrogenase: BEN83_07250. Alternatively: UDP-N-acetylmuramate + NADP+ <=> UDP-N-acetyl-3-(1-carboxyvinyl)-D-glucosamine + NADPH + H+ (R03192, EC 1.3.1.98). Catalysed by UDP-N-acetylmuramate dehydrogenase: BEN83_07250.

[Reaction sequence 7]
1) L-Aspartate <=> 4-Phospho-L-aspartate. Reaction R00480 (BEN83_05780, BEN83_05790), as in step 1 of reaction sequence 5.
2) 4-Phospho-L-aspartate <=> L-Aspartate 4-semialdehyde. Reaction R02291 (BEN83_05455), as in step 2 of reaction sequence 5.
3) L-Aspartate 4-semialdehyde <=> L-Homoserine. L-Homoserine + NAD+ <=> L-Aspartate 4-semialdehyde + NADH + H+ (R01773, EC 1.1.1.3). Catalysed by homoserine dehydrogenase: BEN83_10045. Alternatively: L-Homoserine + NADP+ <=> L-Aspartate 4-semialdehyde + NADPH + H+ (R01775, EC 1.1.1.3). Catalysed by homoserine dehydrogenase: BEN83_10045.
4) L-Homoserine <=> O-Phospho-L-homoserine. ATP + L-Homoserine <=> ADP + O-Phospho-L-homoserine (R01771, EC 2.7.1.39). Catalysed by homoserine kinase: BEN83_10050.
5) O-Phospho-L-homoserine <=> L-Threonine. O-Phospho-L-homoserine + H2O <=> L-Threonine + Orthophosphate (R01466, EC 4.2.3.1). Catalysed by threonine synthase: BEN83_10040.

[Reaction sequence 8]
1) L-Glutamate <=> N-Acetyl-L-glutamate. Acetyl-CoA + L-Glutamate <=> CoA + N-Acetyl-L-glutamate (R00259, EC 2.3.1.1). Catalysed by glutamate N-acetyltransferase / amino-acid N-acetyltransferase: BEN83_00005.
2) N-Acetyl-L-glutamate <=> N-Acetyl-L-glutamate 5-phosphate. ATP + N-Acetyl-L-glutamate <=> ADP + N-Acetyl-L-glutamate 5-phosphate (R02649, EC 2.7.2.8). Catalysed by acetylglutamate kinase: BEN83_00010.
3) N-Acetyl-L-glutamate 5-phosphate <=> N-Acetyl-L-glutamate 5-semialdehyde. N-Acetyl-L-glutamate 5-semialdehyde + Orthophosphate + NADP+ <=> N-Acetyl-L-glutamate 5-phosphate + NADPH + H+ (R03443, EC 1.2.1.38). Catalysed by N-acetyl-gamma-glutamyl-phosphate reductase: BEN83_10860.
4) N-Acetyl-L-glutamate 5-semialdehyde <=> N-Acetylornithine. N-Acetylornithine + 2-Oxoglutarate <=> N-Acetyl-L-glutamate 5-semialdehyde + L-Glutamate (R02283, EC 2.6.1.11). Catalysed by acetylornithine/N-succinyldiaminopimelate aminotransferase: argD (BEN83_00015).
5) N-Acetylornithine <=> L-Ornithine. N-Acetylornithine + L-Glutamate <=> L-Ornithine + N-Acetyl-L-glutamate (R02282, EC 2.3.1.35). Catalysed by glutamate N-acetyltransferase / amino-acid N-acetyltransferase: BEN83_00005.

[Reaction sequence 9]
1) beta-D-Glucose 6-phosphate <=> D-Glucono-1,5-lactone 6-phosphate. beta-D-Glucose 6-phosphate + NADP+ <=> D-Glucono-1,5-lactone 6-phosphate + NADPH + H+ (R02736, EC 1.1.1.363, 1.1.1.49). Catalysed by glucose-6-phosphate 1-dehydrogenase: BEN83_06300. Alternatively: beta-D-Glucose 6-phosphate + NAD+ <=> D-Glucono-1,5-lactone 6-phosphate + NADH + H+ (R10907, EC 1.1.1.363). Catalysed by glucose-6-phosphate 1-dehydrogenase: BEN83_06300.
2) D-Glucono-1,5-lactone 6-phosphate <=> 6-Phospho-D-gluconate. D-Glucono-1,5-lactone 6-phosphate + H2O <=> 6-Phospho-D-gluconate (R02035, EC 3.1.1.31). Catalysed by 6-phosphogluconolactonase: BEN83_06925.
3) 6-Phospho-D-gluconate <=> D-Ribulose 5-phosphate. 6-Phospho-D-gluconate + NADP+ <=> D-Ribulose 5-phosphate + CO2 + NADPH + H+ (R01528, EC 1.1.1.44). Catalysed by 6-phosphogluconate dehydrogenase: BEN83_05505. Alternatively: 6-Phospho-D-gluconate + NAD+ <=> D-Ribulose 5-phosphate + CO2 + NADH + H+ (R10221, EC 1.1.1.343). Catalysed by 6-phosphogluconate dehydrogenase: BEN83_05505.

[Reaction sequence 10]
1) Pantothenate <=> D-4'-Phosphopantothenate. ATP + Pantothenate <=> ADP + D-4'-Phosphopantothenate (R03018, EC 2.7.1.33). Catalysed by type I pantothenate kinase: BEN83_08890.
2) D-4'-Phosphopantothenate <=> (R)-4'-Phosphopantothenoyl-L-cysteine. CTP + D-4'-Phosphopantothenate + L-Cysteine <=> CMP + Diphosphate + (R)-4'-Phosphopantothenoyl-L-cysteine (R04231, EC 6.3.2.5). Catalysed by phosphopantothenoylcysteine decarboxylase / phosphopantothenate---cysteine ligase: BEN83_06690.
3) (R)-4'-Phosphopantothenoyl-L-cysteine <=> Pantetheine 4'-phosphate. (R)-4'-Phosphopantothenoyl-L-cysteine <=> Pantetheine 4'-phosphate + CO2 (R03269, EC 4.1.1.36). Catalysed by phosphopantothenoylcysteine decarboxylase / phosphopantothenate---cysteine ligase: BEN83_06690.
4) Pantetheine 4'-phosphate <=> Dephospho-CoA. ATP + Pantetheine 4'-phosphate <=> Diphosphate + Dephospho-CoA (R03035, EC 2.7.7.3). Catalysed by pantetheine-phosphate adenylyltransferase: BEN83_05580.
5) Dephospho-CoA <=> CoA. ATP + Dephospho-CoA <=> ADP + CoA (R00130, EC 2.7.1.24). Catalysed by dephospho-CoA kinase: BEN83_06085.

[Reaction sequence 11]
1) Tetrahydrofolate <=> 5,10-Methylenetetrahydrofolate. 5,10-Methylenetetrahydrofolate + Glycine + H2O <=> Tetrahydrofolate + L-Serine (R00945, EC 2.1.2.1). Catalysed by glycine hydroxymethyltransferase: glyA (BEN83_04040).
2) 5,10-Methylenetetrahydrofolate <=> 5,10-Methenyltetrahydrofolate. 5,10-Methylenetetrahydrofolate + NADP+ <=> 5,10-Methenyltetrahydrofolate + NADPH (R01220, EC 1.5.1.5). Catalysed by methylenetetrahydrofolate dehydrogenase (NADP+) / methenyltetrahydrofolate cyclohydrolase: BEN83_05410.
3) 5,10-Methenyltetrahydrofolate <=> 10-Formyltetrahydrofolate. 5,10-Methenyltetrahydrofolate + H2O <=> 10-Formyltetrahydrofolate + H+ (R01655, EC 3.5.4.9). Catalysed by methylenetetrahydrofolate dehydrogenase (NADP+) / methenyltetrahydrofolate cyclohydrolase: BEN83_05410.
4) 10-Formyltetrahydrofolate <=> Tetrahydrofolate. Tetrahydrofolate + Formate + ATP <=> ADP + Orthophosphate + 10-Formyltetrahydrofolate (R00943, EC 6.3.4.3). Catalysed by formate--tetrahydrofolate ligase: BEN83_04275.

[Reaction sequence 12]
1) Acetyl-CoA <=> Malonyl-CoA. ATP + Acetyl-CoA + HCO3- <=> ADP + Orthophosphate + Malonyl-CoA (R00742, EC 6.4.1.2). Catalysed by acetyl-CoA carboxylase, biotin carboxylase subunit: BEN83_06340; acetyl-CoA carboxylase carboxyl transferase subunit alpha: BEN83_06330; acetyl-CoA carboxylase carboxyl transferase subunit beta: BEN83_06335; acetyl-CoA carboxylase biotin carboxyl carrier protein: BEN83_06350.

The pathway described above: Metabolic pathways - Ligilactobacillus agilis
KEGG pathway lagl01100
Class: Pathway map
